Peptidoglycan biosynthesis in Rickettsia rickettsii str. Brazil
Subsystem of Path2Models BMID000000140904, a genome-scale metabolic model of Rickettsia rickettsii str. Brazil. It holds 13 reactions and 9 genes.
The model assigns no subsystems; reactions are grouped by the KEGG pathway of their KEGG reaction, so a group may be only a fragment of its pathway. Arrows are two-way because the pipeline did not curate directions.

- H(+) + UDP-N-acetylmuramoyl-L-alanyl-D-glutamyl-6-carboxy-L-lysyl-D-alanyl-D-alanine + ADP + phosphate <=> UDP-N-acetylmuramoyl-L-alanyl-D-gamma-glutamyl-meso-2,6-diaminoheptanedioate(4-) + ATP + D-alanyl-D-alanine in the intracellular. UDP-N-acetylmuramoyl-L-alanyl-D-glutamyl-meso-2,6-diaminoheptanedioate:D-alanyl-D-alanine ligase(ADP-forming) (EC 6.3.2.10, 6.3.2.15), encoded by RPN_01965.
- H(+) + D-alanyl-D-alanine + ADP + phosphate <=> 2 D-alanine zwitterion + ATP in the intracellular. D-alanine:D-alanine ligase (ADP-forming) (EC 6.3.2.4), encoded by RPN_05015.
- H(+) + ADP + UDP-N-acetyl-alpha-D-muramoyl-L-alanyl-gamma-D-glutamyl-L-lysyl-D-alanyl-D-alanine + phosphate <=> ATP + D-alanyl-D-alanine + UDP-N-acetylmuramoyl-L-alanyl-D-gamma-glutamyl-L-lysine(3-) in the intracellular. UDP-N-acetylmuramoyl-L-alanyl-D-glutamyl-L-lysine:alanyl-D-alanine ligase (ADP-forming) (EC 6.3.2.10), encoded by RPN_01965.
- H(+) + UDP-N-acetylmuramoyl-L-alanyl-D-gamma-glutamyl-meso-2,6-diaminoheptanedioate(4-) + ADP + phosphate <=> ATP + meso-2,6-diaminopimelic acid dizwitterion + UDP-N-acetylmuramoyl-L-alanyl-D-glutamate(4-) in the intracellular. UDP-N-acetylmuramoyl-L-alanyl-D-glutamate:(L)-meso-2,6-diaminoheptanedioate gamma-ligase (ADP-forming) (EC 6.3.2.13), encoded by RPN_01960.
- H(+) + ADP + phosphate + UDP-N-acetylmuramoyl-L-alanyl-D-glutamate(4-) <=> UDP-N-acetylmuramoyl-L-alaninate(3-) + ATP + D-glutamate in the intracellular. UDP-N-acetylmuramoyl-L-alanine:D-glutamate ligase(ADP-forming) (EC 6.3.2.9), encoded by RPN_03770.
- H(+) + UDP-N-acetylmuramoyl-L-alaninate(3-) + ADP + phosphate <=> ATP + L-alanine zwitterion + UDP-N-acetyl-alpha-D-muramate in the intracellular. UDP-N-acetylmuramate:L-alanine ligase (ADP-forming) (EC 6.3.2.8), encoded by RPN_05025.
- H(+) + NADH(2-) + UDP-N-acetyl-3-O-(1-carboxylatovinyl)-alpha-D-glucosamine <=> UDP-N-acetyl-alpha-D-muramate + NAD(+) in the intracellular. UDP-N-acetylmuramate:NADP+ oxidoreductase (EC 1.1.1.158), encoded by RPN_05020.
- H(+) + UDP-N-acetyl-3-O-(1-carboxylatovinyl)-alpha-D-glucosamine + NADPH <=> NADP(+) + UDP-N-acetyl-alpha-D-muramate in the intracellular. UDP-N-acetylmuramate:NADP+ oxidoreductase (EC 1.1.1.158), encoded by RPN_05020.
- H(+) + undecaprenyldiphosphonato-N-acetyl-(N-acetylglucosaminyl)muramoyl-L-alanyl-gamma-D-glutamyl-L-lysyl-D-alanyl-D-alanine + UDP <=> undecaprenyldiphosphonato-N-acetylmuramoyl-L-alanyl-D-gamma-glutamyl-L-lysyl-D-alanyl-D-alanine + UDP-N-acetyl-alpha-D-glucosamine(2-) in the intracellular. UDP-N-acetyl-D-glucosamine:N-acetyl-alpha-D-muramyl(oyl-L-Ala-gamma-D-Glu-L-Lys-D-Ala-D-Ala)-diphosphoundecaprenol 4-beta-N-acetylglucosaminlytransferase (EC 2.4.1.227), encoded by RPN_03760.
- undecaprenyldiphosphonato-N-acetylmuramoyl-L-alanyl-D-gamma-glutamyl-L-lysyl-D-alanyl-D-alanine + UMP(2-) <=> UDP-N-acetyl-alpha-D-muramoyl-L-alanyl-gamma-D-glutamyl-L-lysyl-D-alanyl-D-alanine + ditrans,octacis-undecaprenyl phosphate in the intracellular. UDPMurAc(oyl-L-Ala-D-gamma-Glu-L-Lys-D-Ala-D-Ala):undecaprenyl-phosphate phospho-N-acetylmuramoyl-pentapeptide-transferase (EC 2.7.8.13), encoded by RPN_01970.
- UDP-N-acetylmuramoyl-L-alanyl-D-glutamyl-6-carboxy-L-lysyl-D-alanyl-D-alanine + ditrans,octacis-undecaprenyl phosphate <=> N-acetylmuramoyl-L-alanyl-D-glutamyl-meso-2,6-diaminopimelyl-D-alanyl-D-alanine-diphosphoundecaprenol + UMP(2-) in the intracellular. UDP-N-acetylmuramoyl-L-alanyl-gamma-D-glutamyl-meso-2,6-diaminopimeloyl-D-alanyl-D-alanine:undecaprenyl-phosphate phospho-N-acetylmuramoyl-pentapeptide-transferase (EC 2.7.8.13), encoded by RPN_01970.
- H(+) + N-acetylmuramoyl-L-alanyl-D-glutamyl-meso-2,6-diaminopimelyl-D-alanyl-D-alanine-diphosphoundecaprenyl-N-acetylglucosamine + UDP <=> N-acetylmuramoyl-L-alanyl-D-glutamyl-meso-2,6-diaminopimelyl-D-alanyl-D-alanine-diphosphoundecaprenol + UDP-N-acetyl-alpha-D-glucosamine(2-) in the intracellular. UDP-N-acetyl-D-glucosamine:undecaprenyl-diphospho-N-acetylmuramoyl-L-alanyl-gamma-D-glutamyl-meso-2,6-diaminopimeloyl-D-alanyl-D-alanine 4-beta-N-acetylglucosaminlytransferase (EC 2.4.1.227), encoded by RPN_03760.
- UDP-N-acetyl-alpha-D-glucosamine(2-) + phosphoenolpyruvate <=> UDP-N-acetyl-3-O-(1-carboxylatovinyl)-alpha-D-glucosamine + phosphate in the intracellular. Phosphoenolpyruvate:UDP-N-acetyl-D-glucosamine 1-carboxyvinyl-transferase (EC 2.5.1.7), encoded by RPN_02120.